One subsystem of blankName (saracardoso/Metabolic_Models), a genome-scale metabolic model of Homo sapiens: 27 reactions and 21 genes.

1. MAR01440, EC 1.1.1.34
   2 H+ + HMG-CoA + 2 NADPH -> (R)-mevalonate + CoA + 2 NADP+  (cytosol)
   Genes: HMGCR
   Evidence: PMID 10698924, 11108725, 12454262, 3745272, 3883347
   KEGG R02082; MetaNetX MNXR100659, MNXR107304

2. MAR01445, EC 2.7.1.36
   (R)-mevalonate + ATP -> (R)-5-phosphomevalonate + ADP + H+  (cytosol)
   Genes: MVK
   Evidence: PMID 1377680, 14730012, 11108725, 11111075, 12121718, 14730012, 17180682, 7904598
   Rhea 17066, 17065; KEGG R02245; MetaNetX MNXR101495, MNXR124220

3. MAR01448, EC 2.7.4.2
   (R)-5-diphosphomevalonate + ADP <-> (R)-5-phosphomevalonate + ATP  (cytosol)
   Genes: PMVK
   Evidence: PMID 16519518, 14729858, 10191291, 11108725, 12121718, 14729858, 17180682, 8663599
   Rhea 16344, 16341; KEGG R03245; MetaNetX MNXR103043, MNXR124726

4. MAR01454, EC 5.3.3.2
   isopentenyl-pPP -> dimethylallyl-PP  (cytosol)
   Genes: IDI1 or IDI2
   Evidence: PMID 8806705, 11108725, 12121718, 17180682, 8806705
   KEGG R01123; MetaNetX MNXR100796

5. MAR01465, EC 2.5.1.21
   PPi + presqualene-PP <-> 2 farnesyl-PP  (cytosol)
   Genes: FDFT1
   Evidence: PMID 10896663, 11108725, 1527001, 17180682, 7864626, 8509416
   KEGG R00702; MetaNetX MNXR103264

6. MAR01467, EC 2.5.1.21
   H+ + NADPH + presqualene-PP -> NADP+ + PPi + squalene  (cytosol)
   Genes: FDFT1
   Evidence: PMID 10896663, 10449533, 1527001, 7864626, 8509416
   KEGG R02872; MetaNetX MNXR104539

7. MAR01470, EC 1.14.13.132
   H+ + NADPH + O2 + squalene -> H2O + NADP+ + squalene 2,3-oxide  (cytosol)
   Genes: SQLE
   Evidence: PMID 10666321, 10484604, 10666321, 11108725, 7946524, 8993542
   KEGG R02874; MetaNetX MNXR104447

8. MAR01473, EC 5.4.99.7
   squalene 2,3-oxide -> lanosterol  (cytosol)
   Genes: LSS
   Evidence: PMID 8593458, 5918048, 10484604, 11108725, 7639730, 7946524, 8993542
   KEGG R03199; MetaNetX MNXR101117, MNXR124219

9. MAR01477, EC 1.14.13.70
   H+ + lanosterol + NADPH + O2 -> 4,4-dimethyl-14alpha-hydroxymethyl-5alpha-cholesta-8,24-dien-3beta-ol + H2O + NADP+  (cytosol)
   Genes: CYP51A1 Closed in the default model.

10. MAR01478, EC 1.14.13.70
   4,4-dimethyl-14alpha-hydroxymethyl-5alpha-cholesta-8,24-dien-3beta-ol + H+ + NADPH + O2 -> 4,4-dimethyl-14alpha-formyl-5alpha-cholesta-8,24-dien-3beta-ol + 2 H2O + NADP+  (cytosol)
   Genes: CYP51A1 Closed in the default model.

11. MAR01479, EC 1.14.13.70
   4,4-dimethyl-14alpha-formyl-5alpha-cholesta-8,24-dien-3beta-ol + NADPH + O2 -> 4,4-dimethyl-5alpha-cholesta-8,14,24-trien-3beta-ol + formate + H2O + NADP+  (cytosol)
   Genes: CYP51A1
   Evidence: PMID 11111101
   KEGG R05640 Closed in the default model.

12. MAR01484, EC 1.3.1.70
   4,4-dimethyl-5alpha-cholesta-8,14,24-trien-3beta-ol + H+ + NADPH -> 14-demethyllanosterol + NADP+  (cytosol)
   Genes: LBR or TM7SF2
   Evidence: PMID 16784888, 11969204, 7946524
   KEGG R05639; MetaNetX MNXR109728, MNXR124241

13. MAR01490, EC 1.14.13.72
   14-demethyllanosterol + H+ + NADPH + O2 -> 4alpha-hydroxymethyl-4beta-methyl-5alpha-cholesta-8,24-dien-3beta-ol + H2O + NADP+  (cytosol)
   Genes: MSMO1 or FAXDC2
   KEGG R07509

14. MAR01493, EC 1.14.13.72
   4alpha-hydroxymethyl-4beta-methyl-5alpha-cholesta-8,24-dien-3beta-ol + H+ + NADPH + O2 -> 4alpha-formyl-4beta-methyl-5alpha-cholesta-8,24-dien-3beta-ol + 2 H2O + NADP+  (cytosol)
   Genes: MSMO1 or FAXDC2

15. MAR01494, EC 1.14.13.72
   4alpha-formyl-4beta-methyl-5alpha-cholesta-8,24-dien-3beta-ol + H+ + NADPH + O2 -> 4alpha-carboxy-4beta-methyl-5alpha-cholesta-8,24-dien-3beta-ol + H2O + NADP+  (cytosol)
   Genes: MSMO1 or FAXDC2

16. MAR01495, EC 1.1.1.170
   4alpha-carboxy-4beta-methyl-5alpha-cholesta-8,24-dien-3beta-ol + NADP+ -> 3-keto-4-methylzymosterol + CO2 + H+ + NADPH  (cytosol)
   Genes: NSDHL or MAGEA2B or MAGEA2
   Evidence: PMID 10369263, 11969204, 12837764, 14506130, 7946524
   KEGG R07494; MetaNetX MNXR111122

17. MAR01500, EC 1.1.1.270
   3-keto-4-methylzymosterol + 3 H+ + NADP+ <-> 4alpha-methylzymosterol + NADPH  (cytosol)
   Genes: HSD17B7
   Evidence: PMID 11969204, 10544267, 12732193, 12829805
   KEGG R07495; MetaNetX MNXR111123, MNXR124772

18. MAR01502, EC 1.14.13.72
   4alpha-methylzymosterol + H+ + NADPH + O2 -> 4alpha-hydroxymethyl-5alpha-cholesta-8,24-dien-3beta-ol + H2O + NADP+  (cytosol)
   Genes: MSMO1 or FAXDC2

19. MAR01503, EC 1.14.13.72
   4alpha-hydroxymethyl-5alpha-cholesta-8,24-dien-3beta-ol + H+ + NADPH + O2 -> 4alpha-formyl-5alpha-cholesta-8,24-dien-3beta-ol + 2 H2O + NADP+  (cytosol)
   Genes: MSMO1 or FAXDC2

20. MAR01504, EC 1.14.13.72
   4alpha-formyl-5alpha-cholesta-8,24-dien-3beta-ol + H+ + NADPH + O2 -> 4alpha-carboxy-5alpha-cholesta-8,24-dien-3beta-ol + H2O + NADP+  (cytosol)
   Genes: MSMO1 or FAXDC2

21. MAR01505, EC 1.1.1.170
   4alpha-carboxy-5alpha-cholesta-8,24-dien-3beta-ol + NADP+ -> 5alpha-cholesta-8,24-dien-3-one + CO2 + H+ + NADPH  (cytosol)
   Genes: NSDHL
   Evidence: PMID 14506130
   MetaNetX MNXR124242

22. MAR01509, EC 1.1.1.270
   5alpha-cholesta-8,24-dien-3-one + H+ + NADPH -> NADP+ + zymosterol  (cytosol)
   Genes: HSD17B7
   Evidence: PMID 11969204
   MetaNetX MNXR124771

23. MAR01512, EC 5.3.3.5
   zymosterol -> 5alpha-cholesta-7,24-dien-3beta-ol  (cytosol)
   Genes: EBP
   Evidence: PMID 10391218, 10391219, 12133002, 2422166, 7946524
   KEGG R04804; MetaNetX MNXR109128, MNXR96689

24. MAR01516, EC 1.14.21.6
   5alpha-cholesta-7,24-dien-3beta-ol + H+ + NADPH + O2 -> 7-dehydrodesmosterol + 2 H2O + NADP+  (cytosol)
   Genes: SC5D
   Evidence: PMID 12189593, 12812989, 11969204
   KEGG R04667; MetaNetX MNXR101244, MNXR109034

25. MAR01519, EC 1.3.1.21
   7-dehydrodesmosterol + H+ + NADPH -> desmosterol + NADP+  (cytosol)
   Genes: DHCR7
   Evidence: PMID 9465114, 15670717, 9465114, 11111101
   KEGG R03724; MetaNetX MNXR124776, MNXR97383

26. MAR01526, EC 1.3.1.72
   desmosterol + H+ + NADPH -> cholesterol + NADP+  (cytosol)
   Genes: DHCR24
   Evidence: PMID 11519011, 15670717, 7946524, 9465114
   KEGG R01457; MetaNetX MNXR107005, MNXR124245

27. MAR01496, EC 1.1.1.170
   4alpha-carboxy-4beta-methyl-5alpha-cholesta-8,24-dien-3beta-ol + NAD+ -> 3-keto-4-methylzymosterol + CO2 + H+ + NADH  (cytosol)
   Genes: NSDHL
   Evidence: PMID 14506130, 10369263, 11969204, 12837764, 14506130, 7946524
   MetaNetX MNXR124238

Subsystem: Cholesterol biosynthesis 1 (Bloch pathway)